# Fatty acid metabolism - Bacteroides mucinivorans CG01
KEGG pathway bmuc01212
Organism: Bacteroides mucinivorans CG01
Projected from a reference pathway through KEGG orthologs, so not all of it need apply to this organism.
Only part of this genome's gene assignments is listed here.
Class: Pathway map

Reactions
* Acetyl-[acyl-carrier protein] + Malonyl-[acyl-carrier protein] => Acetoacetyl-[acp]. Acetyl-[acyl-carrier protein] + Malonyl-[acyl-carrier protein] <=> Acetoacetyl-[acp] + CO2 + Acyl-carrier protein (R04355, EC 2.3.1.179). Catalysed by 3-oxoacyl-[acyl-carrier-protein] synthase II: fabF (VCM39_21185).
* Butyryl-[acp] + Malonyl-[acyl-carrier protein] => 3-Oxohexanoyl-[acp]. Butyryl-[acp] + Malonyl-[acyl-carrier protein] <=> 3-Oxohexanoyl-[acp] + CO2 + Acyl-carrier protein (R04952, EC 2.3.1.179). Catalysed by 3-oxoacyl-[acyl-carrier-protein] synthase II: fabF.
* Hexanoyl-[acp] + Malonyl-[acyl-carrier protein] => 3-Oxooctanoyl-[acp]. Hexanoyl-[acp] + Malonyl-[acyl-carrier protein] <=> 3-Oxooctanoyl-[acp] + CO2 + Acyl-carrier protein (R04957, EC 2.3.1.179). Catalysed by 3-oxoacyl-[acyl-carrier-protein] synthase II: fabF.
* Octanoyl-[acp] + Malonyl-[acyl-carrier protein] => 3-Oxodecanoyl-[acp]. Octanoyl-[acp] + Malonyl-[acyl-carrier protein] <=> 3-Oxodecanoyl-[acp] + CO2 + Acyl-carrier protein (R04960, EC 2.3.1.179). Catalysed by 3-oxoacyl-[acyl-carrier-protein] synthase II: fabF.
* Decanoyl-[acp] + Malonyl-[acyl-carrier protein] => 3-Oxododecanoyl-[acp]. Decanoyl-[acp] + Malonyl-[acyl-carrier protein] <=> 3-Oxododecanoyl-[acp] + CO2 + Acyl-carrier protein (R04963, EC 2.3.1.179). Catalysed by 3-oxoacyl-[acyl-carrier-protein] synthase II: fabF.
* Dodecanoyl-[acyl-carrier protein] + Malonyl-[acyl-carrier protein] => 3-Oxotetradecanoyl-[acp]. Dodecanoyl-[acyl-carrier protein] + Malonyl-[acyl-carrier protein] <=> 3-Oxotetradecanoyl-[acp] + CO2 + Acyl-carrier protein (R04726, EC 2.3.1.179). Catalysed by 3-oxoacyl-[acyl-carrier-protein] synthase II: fabF.
* Tetradecanoyl-[acp] + Malonyl-[acyl-carrier protein] => 3-Oxohexadecanoyl-[acp]. Tetradecanoyl-[acp] + Malonyl-[acyl-carrier protein] <=> 3-Oxohexadecanoyl-[acp] + CO2 + Acyl-carrier protein (R04968, EC 2.3.1.179). Catalysed by 3-oxoacyl-[acyl-carrier-protein] synthase II: fabF.
* Acetyl-CoA => Malonyl-CoA. ATP + Acetyl-CoA + HCO3- <=> ADP + Orthophosphate + Malonyl-CoA (R00742, EC 6.4.1.2). Catalysed by acetyl-CoA carboxylase, biotin carboxylase subunit: accC (VCM39_05165), accC (VCM39_20300).
* Hexadecanoyl-[acp] => 3-Oxostearoyl-[acp]. Hexadecanoyl-[acp] + Malonyl-[acyl-carrier protein] <=> 3-Oxostearoyl-[acp] + Acyl-carrier protein + CO2 (R07762, EC 2.3.1.179). Catalysed by 3-oxoacyl-[acyl-carrier-protein] synthase II: fabF.
